Lysine biosynthesis in Levilactobacillus parabrevis ATCC 53295
Subsystem of Lactobacillus parabrevis ATCC 53295 (Tjmoutinho/Lactobacillus), a genome-scale metabolic model of Levilactobacillus parabrevis ATCC 53295. It holds 3 reactions.
The model file names no subsystems; reactions are grouped by the subsystem or pathway that their identifiers have in BiGG, VMH, KEGG or MetaCyc, so a group may be only a fragment of its pathway.

1. rxn03012, EC 3.5.99.-
   L-2-Amino-6-oxopimelate => H2O + H+ + tetrahydrodipicolinate  (cytosol)

2. UDP-N-acetylmuramoyl-L-alanyl-D-glutamate:(L)-meso-2,6-diaminoheptanedioate gamma-ligase (ADP-forming), EC 6.3.2.13
   ATP + meso-2,6-Diaminopimelate + UDP-N-acetylmuramoyl-L-alanyl-D-glutamate => ADP + Phosphate + H+ + UDP-N-acetylmuramoyl-L-alanyl-D-gamma-glutamyl-meso-2-6-diaminopimelate  (cytosol)

3. UDP-N-acetylmuramoyl-L-alanyl-D-glutamyl-meso-2,6-diaminoheptanedioate:D-alanyl-D-alanine ligase(ADP-forming), EC 6.3.2.10, 6.3.2.15
   ATP + Ala-Ala + UDP-N-acetylmuramoyl-L-alanyl-D-gamma-glutamyl-meso-2-6-diaminopimelate => ADP + Phosphate + H+ + UDP-N-acetylmuramoyl-L-alanyl-D-glutamyl-6-carboxy-L-lysyl-D-alanyl- D-alanine  (cytosol)